AGORA 1.03 Bacteroides sp. 20_3: Valine, leucine, and isoleucine metabolism
Organism: Bacteroides sp. 20_3
24 reactions and 13 genes.

reaction | equation | compartment | EC | gene rule | PMID
dihydroxy-acid dehydratase (2,3-dihydroxy-3-methylbutanoate) | (R)-2,3-Dihydroxy-3-methylbutanoate -> 3-methyl-2-oxobutanoate + Water | cytosol | 4.2.1.9 | 469591.4.peg.1092 or 469591.4.peg.3954 | -
3-methyl-2-oxobutanoate synthase | 3-Carboxy-3-hydroxy-4-methylpentanoate + Coenzyme A + proton <-> 3-methyl-2-oxobutanoate + Acetyl-CoA + Water | cytosol | - | 469591.4.peg.3945 | -
Valine Transaminase | 2-Oxoglutarate + L-valine <-> 3-methyl-2-oxobutanoate + L-glutamate(1-) | cytosol | 2.6.1.42, 2.6.1.6 | 469591.4.peg.1504 | -
Isoleucine Transaminase | 2-Oxoglutarate + L-isoleucine <-> 3-methyl-2-oxopentanoate + L-glutamate(1-) | cytosol | 2.6.1.42 | 469591.4.peg.1504 | -
Leucine Transaminase | 2-Oxoglutarate + L-leucine <-> 4-methyl-2-oxopentanoate + L-glutamate(1-) | cytosol | 2.6.1.42, 2.6.1.6, 2.6.1.67 | 469591.4.peg.1504 | -
citramalate synthase | Acetyl-CoA + Water + pyruvate -> (R)-2-Methylmalate + Coenzyme A + proton | cytosol | - | 469591.4.peg.3942 | -
3-isopropylmalate dehydrogenase (EC 1.1.1.85) | 3-Carboxy-2-hydroxy-4-methylpentanoate + Nicotinamide adenine dinucleotide <-> 3-Carboxy-4-methyl-2-oxopentanoate + proton + Nicotinamide adenine dinucleotide - reduced | cytosol | - | 469591.4.peg.3939 | -
2-Oxo-4-methyl-3-carboxypentanoate decarboxylation | 3-Carboxy-4-methyl-2-oxopentanoate + proton -> 4-methyl-2-oxopentanoate + carbon dioxide | cytosol | 1.1.1.85 | - | -
3-isopropylmalate dehydratase | 3-Carboxy-2-hydroxy-4-methylpentanoate <-> 2-Isopropylmaleate + Water | cytosol | 4.2.1.33 | 469591.4.peg.3943 and 469591.4.peg.3944 | -
2-isopropylmalate hydratase | 2-Isopropylmaleate + Water <-> 3-Carboxy-3-hydroxy-4-methylpentanoate | cytosol | 4.2.1.33 | 469591.4.peg.3943 and 469591.4.peg.3944 | -
ketol-acid reductoisomerase (2,3-dihydroxy-3-methylbutanoate) | (R)-2,3-Dihydroxy-3-methylbutanoate + Nicotinamide adenine dinucleotide phosphate <-> (S)-2-Acetolactate + proton + Nicotinamide adenine dinucleotide phosphate - reduced | cytosol | 1.1.1.383, 1.1.1.86 | 469591.4.peg.3950 | -
2-Acetolactate pyruvate-lyase (carboxylating) | (S)-2-Acetolactate + Thiamine diphosphate <-> Hydroxy ethyl Thiamin diphosphate + pyruvate | cytosol | 2.2.1.6 | 469591.4.peg.3952 and 469591.4.peg.3953 | -
(S)-2-Aceto-2-hydroxybutanoate pyruvate-lyase (carboxylating) | 2-Oxobutanoate + Hydroxy ethyl Thiamin diphosphate <-> (S)-2-Aceto-2-hydroxybutanoate + Thiamine diphosphate | cytosol | - | 469591.4.peg.3952 and 469591.4.peg.3953 | -
(S)-2-Aceto-2-hydroxybutanoate isomerase | (S)-2-Aceto-2-hydroxybutanoate <-> (R)-3-Hydroxy-3-methyl-2-oxopentanoate | cytosol | - | 469591.4.peg.3950 | -
(R)-2,3-Dihydroxy-3-methylpentanoate:NADP+ oxidoreductase | (R)-2,3-Dihydroxy-3-methylpentanoate + Nicotinamide adenine dinucleotide phosphate <-> (R)-3-Hydroxy-3-methyl-2-oxopentanoate + proton + Nicotinamide adenine dinucleotide phosphate - reduced | cytosol | - | 469591.4.peg.3950 | -
ketol-acid reductoisomerase (2-Acetolactate) | (S)-2-Aceto-2-hydroxybutanoate + proton + Nicotinamide adenine dinucleotide phosphate - reduced <-> (R)-2,3-Dihydroxy-3-methylpentanoate + Nicotinamide adenine dinucleotide phosphate | cytosol | 1.1.1.86 | 469591.4.peg.3950 | -
Dihydroxy-acid dehydratase (2,3-dihydroxy-3-methylpentanoate) | (R)-2,3-Dihydroxy-3-methylpentanoate -> 3-methyl-2-oxopentanoate + Water | cytosol | 4.2.1.9 | 469591.4.peg.1092 or 469591.4.peg.3954 | -
pyruvatethiamin diphosphate acetaldehydetransferase | proton + pyruvate + Thiamine diphosphate -> carbon dioxide + Hydroxy ethyl Thiamin diphosphate | cytosol | - | 469591.4.peg.3952 and 469591.4.peg.3953 | -
Lipoamide synthase | S-Acetyldihydrolipoamide + Thiamine diphosphate -> Hydroxy ethyl Thiamin diphosphate + lipoamide | cytosol | - | - | -
(S)-2-Acetolactate isomerase | (S)-2-Acetolactate <-> 2-Oxo-3-hydroxyisovalerate | cytosol | - | 469591.4.peg.3950 | -
ketol-acid reductoisomerase (2,3-dihydroxy-3-methylbutanoate) | (R)-2,3-Dihydroxy-3-methylbutanoate + Nicotinamide adenine dinucleotide phosphate <-> 2-Oxo-3-hydroxyisovalerate + proton + Nicotinamide adenine dinucleotide phosphate - reduced | cytosol | - | 469591.4.peg.3950 | -
Leucine oxidation by gut bacteria | 2 Water + 3 L-leucine -> carbon dioxide + 2 Isocaproate + Isovalerate, 3-Methylbutanoate + 3 Ammonium | cytosol | - | - | -
Methylmalonyl Coenzyme A Decarboxylase | proton + (S)-methylmalonyl-CoA(5-) -> carbon dioxide + Propanoyl-CoA | cytosol | 4.1.1.41, 4.1.1.9 | 469591.4.peg.1079 and 469591.4.peg.1082 | -
Valine oxidation by gut bacteria | 4 Water + 5 L-valine -> carbon dioxide + proton + 6 Isobutyrate, 2-Methylpropanoate + 5 Ammonium | cytosol | - | - | -

Genes: 469591.4.peg.3950, 469591.4.peg.3945, 469591.4.peg.3952, 469591.4.peg.3953, 469591.4.peg.3942, 469591.4.peg.1092, 469591.4.peg.3954, 469591.4.peg.1504, 469591.4.peg.3939, 469591.4.peg.3943, 469591.4.peg.3944, 469591.4.peg.1079, 469591.4.peg.1082